Results_IEM_Recon3DStar (opencobra/COBRA.papers): Transport (part 1 of 5)
Organism: Homo sapiens
1044 reactions.

1. Exchange of 10-Formyltetrahydrofolate (from[e] tourine) (EX_10fthf_tr_[u])
   10-Formyltetrahydrofolate [d] ⇌ 10-Formyltetrahydrofolate [compartment u]
   Evidence: PMID 1911888
   Note: it has been detected in the CSF of PD patients.

2. Exchange of 10-Formyltetrahydrofolate-[Glu] (5) (from[e] tourine) (EX_10fthf5glu_tr_[u]), EC 3.6.3.44
   10-formyltetrahydrofolate-[Glu](5) [d] ⇌ 10-formyltetrahydrofolate-[Glu](5) [compartment u]
   Evidence: PMID 9164836, 10693927, 11437348, 16820223, 20183533, 11560867, 8640791
   Note: Comound was found in CSF, so it needs to be secreted. Gsh conjugate is transported out the cells and hydrolyzed by ggt and dipeptidases to the corresponding cys-dopamine. RLIP76 (10928) can  catalyze transport of glutathione conjugates. RLIP76 is a multifunctional protein important for utilizing the energy currency adenosine triphosphate to transport various chemical materials outside
the cell. RLIP76 is expressed in mammalian brain.

3. Exchange of 10-Formyltetrahydrofolate-[Glu] (6) (from[e] tourine) (EX_10fthf6glu_tr_[u])
   10-formyltetrahydrofolate-[Glu](6) [d] ⇌ 10-formyltetrahydrofolate-[Glu](6) [compartment u]
   Evidence: PMID 9831619, 5555776, 23104810
   Note: Energy required for efflux of long chain fatty acids. We surmised that E. coli already possesses the ability to secrete FFA via native drug efflux pumps or other transport machinery and sought to identify the genes responsible in this study such that they could be overexpressed to allow improved production of FFA.

4. Exchange of 10-Formyltetrahydrofolate-[Glu] (7) (from[e] tourine) (EX_10fthf7glu_tr_[u])
   10-formyltetrahydrofolate-[Glu](7) [d] ⇌ 10-formyltetrahydrofolate-[Glu](7) [compartment u]
   Evidence: PMID 8420138
   Note: It is found in urine so it should be transported.

5. Exchange of Fatty Acid 11-Cis-Retinol (from[e] tourine) (EX_11_cis_retfa_tr_[u])
   Fatty acid 11-cis-retinol [d] ⇌ Fatty acid 11-cis-retinol [compartment u]
   Evidence: PMID 9831619, 5555776, 23104810
   Note: It is found in urine so it should be transported.

6. Exchange of 13-Cis-Retinoyl Glucuronide (from[e] tourine) (EX_13_cis_retnglc_tr_[u])
   13-cis-retinoyl glucuronide [d] ⇌ 13-cis-retinoyl glucuronide [compartment u]
   Evidence: PMID 8420138
   Note: It is found in urine so it should be transported

7. Exchange of 1 Acyl Phosphoglycerol (from[e] tourine) (EX_1glyc_hs_tr_[u])
   1 acyl phosphoglycerol [d] ⇌ 1 acyl phosphoglycerol [compartment u]
   Evidence: PMID 10998465
   Note: It is found in urine so it should be transported

8. Exchange of 24R, 25-Dihyoxyvitamin D2 (from[e] tourine) (EX_2425dhvitd2_tr_[u])
   24R,25-Dihyoxyvitamin D2 [d] ⇌ 24R,25-Dihyoxyvitamin D2 [compartment u]

9. Exchange of 24R, 25-Dihydroxyvitamin D3 (from[e] tourine) (EX_2425dhvitd3_tr_[u])
   24R,25-Dihydroxyvitamin D3 [d] ⇌ 24R,25-Dihydroxyvitamin D3 [compartment u]

10. Exchange of 25-Hydroxyvitamin D2 (from[e] tourine) (EX_25hvitd2_tr_[u])
   25-Hydroxyvitamin D2 [d] ⇌ 25-Hydroxyvitamin D2 [compartment u]

11. Exchange of 25-Hydroxyvitamin D3 (from[e] tourine) (EX_25hvitd3_tr_[u])
   25-Hydroxyvitamin D3 [d] ⇌ 25-Hydroxyvitamin D3 [compartment u]

12. Exchange of 2-Hydroxybutyrate (from[e] tourine) (EX_2hb_tr_[u])
   2 Hydroxybutyrate [d] ⇌ 2 Hydroxybutyrate C4H7O3 [compartment u]

13. Exchange of 2-Methylcitrate (from[e] tourine) (EX_2mcit_tr_[u])
   2-Methylcitrate [d] ⇌ 2-Methylcitrate [compartment u]

14. Exchange of 3, 4-Dihydroxyphenylethyleneglycol (from[e] tourine) (EX_34dhoxpeg_tr_[u])
   3,4-Dihydroxyphenylethyleneglycol [d] ⇌ 3,4-Dihydroxyphenylethyleneglycol [compartment u]

15. Exchange of 3, 4-Dihydroxy-L-Phenylalanine (from[e] tourine) (EX_34dhphe_tr_[u])
   3,4-Dihydroxy-L-phenylalanine [d] ⇌ 3,4-Dihydroxy-L-phenylalanine [compartment u]

16. Exchange of 3', 5'-Cyclic GMP (from[e] tourine) (EX_35cgmp_tr_[u])
   3',5'-Cyclic GMP [d] ⇌ 3',5'-Cyclic GMP [compartment u]

17. Exchange of L-3-Amino-Isobutanoate (from[e] tourine) (EX_3aib_tr_[u])
   L-3-Amino-isobutanoate [d] ⇌ L-3-Amino-isobutanoate [compartment u]

18. Exchange of D-3-Amino-Isobutanoate (from[e] tourine) (EX_3aib_D_tr_[u])
   D-3-Amino-isobutanoate [d] ⇌ D-3-Amino-isobutanoate [compartment u]

19. Exchange of 3-Methylimidazoleacetic Acid (from[e] tourine) (EX_3mlda_tr_[u])
   3-Methylimidazoleacetic acid [d] ⇌ 3-Methylimidazoleacetic acid [compartment u]

20. Exchange of 4-Hydroxyphenylacetate (from[e] tourine) (EX_4hphac_tr_[u])
   4-Hydroxyphenylacetate [d] ⇌ 4-Hydroxyphenylacetate [compartment u]

21. Exchange of 4-Methylpentanal (from[e] tourine) (EX_4mptnl_tr_[u])
   4-Methylpentanal [d] ⇌ 4-Methylpentanal [compartment u]

22. Exchange of 4-Nitrophenol (from[e] tourine) (EX_4nph_tr_[u])
   4-Nitrophenol [d] ⇌ 4-Nitrophenol [compartment u]

23. Exchange of 4-Pyridoxate (from[e] tourine) (EX_4pyrdx_tr_[u])
   4-Pyridoxate [d] ⇌ 4-Pyridoxate [compartment u]

24. Exchange of 5Alpha-Dihydrotestosterone (from[e] tourine) (EX_5adtststerone_tr_[u])
   5alpha-Dihydrotestosterone [d] ⇌ 5alpha-Dihydrotestosterone [compartment u]

25. Exchange of 5Alpha-Dihydrotestosterone Glucuronide (from[e] tourine) (EX_5adtststeroneglc_tr_[u])
   5alpha-Dihydrotestosterone glucuronide [d] ⇌ 5alpha-Dihydrotestosterone glucuronide [compartment u]

26. Exchange of 5Alpha-Dihydrotestosterone Sulfate (from[e] tourine) (EX_5adtststerones_tr_[u])
   5alpha-Dihydrotestosterone sulfate [d] ⇌ 5alpha-Dihydrotestosterone sulfate [compartment u]

27. Exchange of Pentaglutamyl Folate (Dhf) (from[e] tourine) (EX_5dhf_tr_[u])
   Pentaglutamyl folate (DHF) [d] ⇌ Pentaglutamyl folate (DHF) [compartment u]

28. Exchange of 5-Formyltetrahydrofolate (from[e] tourine) (EX_5fthf_tr_[u])
   5-Formyltetrahydrofolate [d] ⇌ 5-Formyltetrahydrofolate [compartment u]

29. Exchange of 5-Hydroxy-L-Tryptophan (from[e] tourine) (EX_5htrp_tr_[u])
   5-Hydroxy-L-tryptophan [d] ⇌ 5-Hydroxy-L-tryptophan [compartment u]

30. Exchange of 5-Methyltetrahydrofolate (from[e] tourine) (EX_5mthf_tr_[u])
   5-Methyltetrahydrofolate [d] ⇌ 5-Methyltetrahydrofolate [compartment u]

31. Exchange of Pentaglutamyl Folate (Thf) (from[e] tourine) (EX_5thf_tr_[u])
   Pentaglutamyl folate (THF) [d] ⇌ Pentaglutamyl folate (THF) [compartment u]

32. Exchange of Haxglutamyl Folate (Dhf) (from[e] tourine) (EX_6dhf_tr_[u])
   Haxglutamyl folate (DHF) [d] ⇌ Haxglutamyl folate (DHF) [compartment u]

33. Exchange of 6 Beta Hydroxy Testosterone (from[e] tourine) (EX_6htststerone_tr_[u])
   6 beta hydroxy testosterone [d] ⇌ 6 beta hydroxy testosterone [compartment u]

34. Exchange of Hexaglutamyl Folate (Thf) (from[e] tourine) (EX_6thf_tr_[u])
   Hexaglutamyl folate (THF) [d] ⇌ Hexaglutamyl folate (THF) [compartment u]

35. Exchange of Heptaglutamyl Folate (Dhf) (from[e] tourine) (EX_7dhf_tr_[u])
   Heptaglutamyl folate (DHF) [d] ⇌ Heptaglutamyl folate (DHF) [compartment u]

36. Exchange of Heptaglutamyl Folate (Thf) (from[e] tourine) (EX_7thf_tr_[u])
   Heptaglutamyl folate (THF) [d] ⇌ Heptaglutamyl folate (THF) [compartment u]

37. Exchange of Fatty Acid 9-Cis-Retinol (from[e] tourine) (EX_9_cis_retfa_tr_[u])
   Fatty acid 9-cis-retinol [d] ⇌ Fatty acid 9-cis-retinol [compartment u]

38. Exchange of L-Arabinitol (from[e] tourine) (EX_abt_tr_[u])
   L Arabinitol [d] ⇌ L Arabinitol C5H12O5 [compartment u]

39. Exchange of Acetone (from[e] tourine) (EX_acetone_tr_[u])
   Acetone [d] ⇌ Acetone [compartment u]

40. Exchange of Type Iiia Glycolipid (from[e] tourine) (EX_acgalfucgalacgalfuc12gal14acglcgalgluside_hs_tr_[u])
   Type IIIA glycolipid [d] ⇌ Type IIIA glycolipid [compartment u]

41. Exchange of Type Iiiab (from[e] tourine) (EX_acgalfucgalacgalfucgalacglcgal14acglcgalgluside_hs_tr_[u])
   Type IIIAb [d] ⇌ Type IIIAb [compartment u]

42. Exchange of Acetylcholine (from[e] tourine) (EX_ach_tr_[u])
   Acetylcholine [d] ⇌ Acetylcholine [compartment u]

43. Exchange of Sialyl (1, 3) Sialyl (2, 6) Galactosylgloboside (Homo Sapiens) (from[e] tourine) (EX_acn13acngalgbside_hs_tr_[u])
   Sialyl (1,3) sialyl (2,6) galactosylgloboside (homo sapiens) [d] ⇌ Sialyl (1,3) sialyl (2,6) galactosylgloboside (homo sapiens) [compartment u]

44. Exchange of Sialyl (2, 3) Sialyl (2, 6) Galactosylgloboside (Homo Sapiens) (from[e] tourine) (EX_acn23acngalgbside_hs_tr_[u])
   Sialyl (2,3) sialyl (2,6) galactosylgloboside (homo sapiens) [d] ⇌ Sialyl (2,3) sialyl (2,6) galactosylgloboside (homo sapiens) [compartment u]

45. Exchange of 3', 8'-Ld1 (from[e] tourine) (EX_acnacngal14acglcgalgluside_hs_tr_[u])
   3',8'-LD1 [d] ⇌ 3',8'-LD1 [compartment u]

46. Exchange of Disialyl Galactosylgloboside (Homo Sapiens) (from[e] tourine) (EX_acnacngalgbside_hs_tr_[u])
   Disialyl galactosylgloboside (homo sapiens) [d] ⇌ Disialyl galactosylgloboside (homo sapiens) [compartment u]

47. Exchange of Vi3Neuac-Nlc6Cer (from[e] tourine) (EX_acngalacglcgal14acglcgalgluside_hs_tr_[u])
   VI3NeuAc-nLc6Cer [d] ⇌ VI3NeuAc-nLc6Cer [compartment u]

48. Exchange of ADP (from[e] tourine) (EX_adp_tr_[u])
   ADP [d] ⇌ ADP C10H12N5O10P2 [compartment u]

49. Exchange of ADPribose 2'-Phosphate (from[e] tourine) (EX_adprbp_tr_[u])
   ADPribose 2'-phosphate [d] ⇌ ADPribose 2'-phosphate [compartment u]

50. Exchange of Adrenic Acid (from[e] tourine) (EX_adrn_tr_[u])
   Adrenic acid [d] ⇌ Adrenic acid [compartment u]

51. Exchange of Adrenaline (from[e] tourine) (EX_adrnl_tr_[u])
   Adrenaline [d] ⇌ Adrenaline [compartment u]

52. Exchange of 1-Alkyl 2-Lysoglycerol 3-Phosphocholine (from[e] tourine) (EX_ak2lgchol_hs_tr_[u])
   1-alkyl 2-lysoglycerol 3-phosphocholine [d] ⇌ 1-alkyl 2-lysoglycerol 3-phosphocholine [compartment u]

53. Exchange of Beta-Alanine (from[e] tourine) (EX_ala_B_tr_[u])
   Beta-Alanine [d] ⇌ Beta-Alanine [compartment u]

54. Exchange of D-Alanine (from[e] tourine) (EX_ala_D_tr_[u])
   D-Alanine [d] ⇌ D-Alanine [compartment u]

55. Exchange of Aldosterone (from[e] tourine) (EX_aldstrn_tr_[u])
   Aldstrn c [d] ⇌ Aldstrn c [compartment u]

56. Exchange of Androsterone (from[e] tourine) (EX_andrstrn_tr_[u])
   Andrstrn c [d] ⇌ Andrstrn c [compartment u]

57. Exchange of Androsterone Glucuronide (from[e] tourine) (EX_andrstrnglc_tr_[u])
   Androsterone glucuronide [d] ⇌ Androsterone glucuronide [compartment u]

58. Exchange of Antipyrene (from[e] tourine) (EX_antipyrene_tr_[u])
   Antipyrene c [d] ⇌ Antipyrene c [compartment u]

59. Exchange of Alpha-Pinene-Oxide (from[e] tourine) (EX_apnnox_tr_[u])
   Alpha-Pinene-oxide [d] ⇌ Alpha-Pinene-oxide [compartment u]

60. Exchange of (+)-Alpha-Pinene (from[e] tourine) (EX_appnn_tr_[u])
   (+)-alpha-Pinene [d] ⇌ (+)-alpha-Pinene [compartment u]

61. Exchange of 20Alpha-Hydroxyprogesterone (from[e] tourine) (EX_aprgstrn_tr_[u])
   20alpha-Hydroxyprogesterone [d] ⇌ 20alpha-Hydroxyprogesterone [compartment u]

62. Exchange of Aquacob (III)Alamin (from[e] tourine) (EX_aqcobal_tr_[u])
   Aquacob(III)alamin [d] ⇌ Aquacob(III)alamin [compartment u]

63. Exchange of Arachidate (from[e] tourine) (EX_arach_tr_[u])
   Arachidic acid [d] ⇌ Arachidic acid [compartment u]

64. Exchange of Nc20:4 (from[e] tourine) (EX_arachd_tr_[u])
   Arachidonic acid [d] ⇌ Arachidonic acid [compartment u]

65. Exchange of L-Ascorbate (from[e] tourine) (EX_ascb_L_tr_[u])
   L-Ascorbate [d] ⇌ L-Ascorbate [compartment u]

66. Exchange of D-Aspartate (from[e] tourine) (EX_asp_D_tr_[u])
   D-Aspartate [d] ⇌ D-Aspartate [compartment u]

67. Exchange of Alpha-Tocopherol (from[e] tourine) (EX_avite1_tr_[u])
   Alpha-Tocopherol [d] ⇌ Alpha-Tocopherol [compartment u]

68. Exchange of Alpha-Tocotrienol (from[e] tourine) (EX_avite2_tr_[u])
   Alpha-Tocotrienol [d] ⇌ Alpha-Tocotrienol [compartment u]

69. Transport of (R)-3-Hydroxybutanoate  via H+ Symport (from[e] tourine) (EX_bhb_tr_[u])
   (R)-3-Hydroxybutanoate [d] ⇌ (R)-3-Hydroxybutanoate [compartment u]

70. Exchange of Bilirubin Beta-Diglucuronide (from[e] tourine) (EX_bildglcur_tr_[u])
   Bilirubin beta-diglucuronide [d] ⇌ Bilirubin beta-diglucuronide [compartment u]

71. Exchange of Blirubin Mono-Glucuronide (from[e] tourine) (EX_bilglcur_tr_[u])
   Bilirubin monoglucuronide [d] ⇌ Bilirubin monoglucuronide [compartment u]

72. Exchange of Bilirubin (from[e] tourine) (EX_bilirub_tr_[u])
   Bilirubin cytosol [d] ⇌ Bilirubin cytosol [compartment u]

73. Exchange of Biocytin (from[e] tourine) (EX_biocyt_tr_[u])
   Biocyt c [d] ⇌ Biocyt c [compartment u]

74. Exchange of Beta-Tocopherol (from[e] tourine) (EX_bvite_tr_[u])
   Beta-Tocopherol [d] ⇌ Beta-Tocopherol [compartment u]

75. Exchange of CAMP (from[e] tourine) (EX_camp_tr_[u])
   CAMP [d] ⇌ CAMP C10H11N5O6P [compartment u]

76. Exchange of Beta-Carotene (from[e] tourine) (EX_caro_tr_[u])
   Beta-Carotene [d] ⇌ Beta-Carotene [compartment u]

77. Exchange of Choline (from[e] tourine) (EX_chol_tr_[u])
   Choline [d] ⇌ Choline C5H14NO [compartment u]

78. Exchange of Cholate (from[e] tourine) (EX_cholate_tr_[u])
   Cholate c [d] ⇌ Cholate c [compartment u]

79. Exchange of Cholesterol (from[e] tourine) (EX_chsterol_tr_[u])
   Chsterol c [d] ⇌ Chsterol c [compartment u]

80. Exchange of Chitin (from[e] tourine) (EX_chtn_tr_[u])
   Chtn c [d] ⇌ Chtn c [compartment u]

81. Exchange of Clupanodonic Acid (Docosapentaenoic (N-3)) (from[e] tourine) (EX_clpnd_tr_[u])
   Clupanodonic acid [d] ⇌ Clupanodonic acid [compartment u]

82. Exchange of CMP (from[e] tourine) (EX_cmp_tr_[u])
   CMP [d] ⇌ CMP C9H12N3O8P [compartment u]

83. Exchange of Carbon Monoxide (from[e] tourine) (EX_co_tr_[u])
   Carbon monoxide [d] ⇌ Carbon monoxide [compartment u]

84. Exchange of Creatine (from[e] tourine) (EX_creat_tr_[u])
   Creatine cytosol [d] ⇌ Creatine cytosol [compartment u]

85. Exchange of Ceramide 1-Phosphate (from[e] tourine) (EX_crmp_hs_tr_[u])
   Ceramide 1-phosphate [d] ⇌ Ceramide 1-phosphate [compartment u]

86. Exchange of L-Carnitine (from[e] tourine) (EX_crn_tr_[u])
   L-Carnitine [d] ⇌ L-Carnitine [compartment u]

87. Exchange of Cortisol (from[e] tourine) (EX_crtsl_tr_[u])
   Crtsl c [d] ⇌ Crtsl c [compartment u]

88. Exchange of Corticosterone (from[e] tourine) (EX_crtstrn_tr_[u])
   Corticosterone [d] ⇌ Corticosterone [compartment u]

89. Exchange of Nc22:6 (from[e] tourine) (EX_crvnc_tr_[u])
   Cervonic acid, C22:6 n-3 [d] ⇌ Cervonic acid, C22:6 n-3 [compartment u]

90. Exchange of Chondroitin Sulfate A (Galnac4S-Glca) Proteoglycan (from[e] tourine) (EX_cspg_a_tr_[u])
   Chondroitin sulfate A (GalNAc4S-GlcA) proteoglycan [d] ⇌ Chondroitin sulfate A (GalNAc4S-GlcA) proteoglycan [compartment u]

91. Exchange of Chondroitin Sulfate B / Dermatan Sulfate (Idoa2S-Galnac4S) Proteoglycan (from[e] tourine) (EX_cspg_b_tr_[u])
   Chondroitin sulfate B / dermatan sulfate (IdoA2S-GalNAc4S) proteoglycan [d] ⇌ Chondroitin sulfate B / dermatan sulfate (IdoA2S-GalNAc4S) proteoglycan [compartment u]

92. Exchange of Chondroitin Sulfate C (Galnac6S-Glca) Proteoglycan (from[e] tourine) (EX_cspg_c_tr_[u])
   Chondroitin sulfate C (GalNAc6S-GlcA) proteoglycan [d] ⇌ Chondroitin sulfate C (GalNAc6S-GlcA) proteoglycan [compartment u]

93. Exchange of Chondroitin Sulfate D (GlcNac6S-Glca2S) Proteoglycan (from[e] tourine) (EX_cspg_d_tr_[u])
   Chondroitin sulfate D (GlcNAc6S-GlcA2S) proteoglycan [d] ⇌ Chondroitin sulfate D (GlcNAc6S-GlcA2S) proteoglycan [compartment u]

94. Exchange of Chondroitin Sulfate E (Galnac4, 6Dis-Glca) Proteoglycan (from[e] tourine) (EX_cspg_e_tr_[u])
   Chondroitin sulfate E (GalNAc4,6diS-GlcA) proteoglycan [d] ⇌ Chondroitin sulfate E (GalNAc4,6diS-GlcA) proteoglycan [compartment u]

95. Exchange of Hydrogen Cyanide (from[e] tourine) (EX_cyan_tr_[u])
   Hydrogen cyanide [d] ⇌ Hydrogen cyanide [compartment u]

96. Exchange of Diglyceride (from[e] tourine) (EX_dag_hs_tr_[u])
   Diacylglycerol (homo sapiens) [d] ⇌ Diacylglycerol (homo sapiens) [compartment u]

97. Exchange of Docosa-4, 7, 10, 13, 16-Pentaenoic Acid (N-6) (from[e] tourine) (EX_dcsptn1_tr_[u])
   Docosa-4,7,10,13,16-pentaenoic acid (n-6) [d] ⇌ Docosa-4,7,10,13,16-pentaenoic acid (n-6) [compartment u]

98. Exchange of Chenodeoxyglycocholate (from[e] tourine) (EX_dgchol_tr_[u])
   Chenodeoxyglycocholate [d] ⇌ Chenodeoxyglycocholate [compartment u]

99. Exchange of Dehydroascorbide (from[e] tourine) (EX_dhdascb_tr_[u])
   Dehydroascorbate [d] ⇌ Dehydroascorbate [compartment u]

100. Exchange of Dehydroepiandrosterone Sulfate (from[e] tourine) (EX_dheas_tr_[u])
   Dehydroepiandrosterone sulfate [d] ⇌ Dehydroepiandrosterone sulfate [compartment u]

101. Exchange of 7, 8-Dihydrofolate (from[e] tourine) (EX_dhf_tr_[u])
   7,8-Dihydrofolate [d] ⇌ 7,8-Dihydrofolate [compartment u]

102. Exchange of Digalactosylceramidesulfate (from[e] tourine) (EX_digalsgalside_hs_tr_[u])
   Digalactosylceramidesulfate [d] ⇌ Digalactosylceramidesulfate [compartment u]

103. Exchange of Dihomo-Gamma-Linolenic Acid (N-6) (from[e] tourine) (EX_dlnlcg_tr_[u])
   Dihomo-gamma-linolenic acid (n-6) [d] ⇌ Dihomo-gamma-linolenic acid (n-6) [compartment u]

104. Exchange of Demethylated Antipyrine (from[e] tourine) (EX_dmantipyrine_tr_[u])
   Dmantipyrine c [d] ⇌ Dmantipyrine c [compartment u]

105. Exchange of 2, 6 Dimethylheptanoyl Carnitine (from[e] tourine) (EX_dmhptcrn_tr_[u])
   2,6 dimethylheptanoyl carnitine [d] ⇌ 2,6 dimethylheptanoyl carnitine [compartment u]

106. Exchange of Dopamine (from[e] tourine) (EX_dopa_tr_[u])
   Dopamine [d] ⇌ Dopamine [compartment u]

107. Exchange of Dopamine 3-O-Sulfate (from[e] tourine) (EX_dopasf_tr_[u])
   Dopamine 3-O-sulfate [d] ⇌ Dopamine 3-O-sulfate [compartment u]

108. Exchange of Ebastine (from[e] tourine) (EX_ebastine_tr_[u])
   Ebastine c [d] ⇌ Ebastine c [compartment u]

109. Exchange of Hydroxylated Ebastine (from[e] tourine) (EX_ebastineoh_tr_[u])
   Hydroxylated ebastine [d] ⇌ Hydroxylated ebastine [compartment u]

110. Exchange of Eicosatetranoic Acid (from[e] tourine) (EX_eicostet_tr_[u])
   Eicosatetranoic acid [d] ⇌ Eicosatetranoic acid [compartment u]

111. Exchange of Elaidic Acid (from[e] tourine) (EX_elaid_tr_[u])
   Elaidic acid [d] ⇌ Elaidic acid [compartment u]

112. Exchange of Estradiol (from[e] tourine) (EX_estradiol_tr_[u])
   Estradiol c [d] ⇌ Estradiol c [compartment u]

113. Exchange of Estradiol Glucuronide (from[e] tourine) (EX_estradiolglc_tr_[u])
   17beta-estradiol 3-glucosiduronic acid [d] ⇌ 17beta-estradiol 3-glucosiduronic acid [compartment u]

114. Exchange of 16-Glucuronide-Estriol (from[e] tourine) (EX_estriolglc_tr_[u])
   16-Glucuronide-estriol [d] ⇌ 16-Glucuronide-estriol [compartment u]

115. Exchange of Estrone Glucuronide (from[e] tourine) (EX_estroneglc_tr_[u])
   Estrone 3-glucosiduronic acid [d] ⇌ Estrone 3-glucosiduronic acid [compartment u]

116. Exchange of Estrone 3-Sulfate (from[e] tourine) (EX_estrones_tr_[u])
   Estrone 3-sulfate [d] ⇌ Estrone 3-sulfate [compartment u]

117. Exchange of Iii3Fuc-Nlc6Cer (from[e] tourine) (EX_fuc13galacglcgal14acglcgalgluside_hs_tr_[u])
   III3Fuc-nLc6Cer [d] ⇌ III3Fuc-nLc6Cer [compartment u]

118. Exchange of (Gal)2 (Galnac)1 (Glc)1 (GlcNac)1 (LFuc)2 (Cer)1 (from[e] tourine) (EX_fucacgalfucgalacglcgalgluside_hs_tr_[u])
   (Gal)2 (GalNAc)1 (Glc)1 (GlcNAc)1 (LFuc)2 (Cer)1 [d] ⇌ (Gal)2 (GalNAc)1 (Glc)1 (GlcNAc)1 (LFuc)2 (Cer)1 [compartment u]

119. Exchange of Iv3-A-Neuac, Iii3-A-Fuc-Nlc4Cer (from[e] tourine) (EX_fucacngal14acglcgalgluside_hs_tr_[u])
   IV3-a-NeuAc,III3-a-Fuc-nLc4Cer [d] ⇌ IV3-a-NeuAc,III3-a-Fuc-nLc4Cer [compartment u]

120. Exchange of Iv3-A-Neu5Ac, Iii4-A-Fuc-Lc4Cer (from[e] tourine) (EX_fucacngalacglcgalgluside_hs_tr_[u])
   IV3-a-Neu5Ac,III4-a-Fuc-Lc4Cer [d] ⇌ IV3-a-Neu5Ac,III4-a-Fuc-Lc4Cer [compartment u]

121. Exchange of Ley Glycolipid (from[e] tourine) (EX_fucfuc12gal14acglcgalgluside_hs_tr_[u])
   Ley glycolipid [d] ⇌ Ley glycolipid [compartment u]

122. Exchange of V3Fuc, Iii3Fuc-Nlc6Cer (from[e] tourine) (EX_fucfuc132galacglcgal14acglcgalgluside_hs_tr_[u])
   V3Fuc,III3Fuc-nLc6Cer [d] ⇌ V3Fuc,III3Fuc-nLc6Cer [compartment u]

123. Exchange of (Gal)4 (Glc)1 (GlcNac)3 (LFuc)3 (Cer)1 (from[e] tourine) (EX_fucfucfucgalacglc13galacglcgal14acglcgalgluside_hs_tr_[u])
   (Gal)4 (Glc)1 (GlcNAc)3 (LFuc)3 (Cer)1 [d] ⇌ (Gal)4 (Glc)1 (GlcNAc)3 (LFuc)3 (Cer)1 [compartment u]

124. Exchange of (Gal)3 (Glc)1 (GlcNac)2 (LFuc)3 (Cer)1 (from[e] tourine) (EX_fucfucfucgalacglcgal14acglcgalgluside_hs_tr_[u])
   (Gal)3 (Glc)1 (GlcNAc)2 (LFuc)3 (Cer)1 [d] ⇌ (Gal)3 (Glc)1 (GlcNAc)2 (LFuc)3 (Cer)1 [compartment u]

125. Exchange of Leb Glycolipid (from[e] tourine) (EX_fucfucgalacglcgalgluside_hs_tr_[u])
   Leb glycolipid [d] ⇌ Leb glycolipid [compartment u]

126. Exchange of Lacto-N-Fucopentaosyl Iii Ceramide (from[e] tourine) (EX_fucgal14acglcgalgluside_hs_tr_[u])
   Lacto-N-fucopentaosyl III ceramide [d] ⇌ Lacto-N-fucopentaosyl III ceramide [compartment u]

127. Exchange of (Gal)3 (Glc)1 (GlcNac)1 (LFuc)2 (Cer)1 (from[e] tourine) (EX_fucgalfucgalacglcgalgluside_hs_tr_[u])
   (Gal)3 (Glc)1 (GlcNAc)1 (LFuc)2 (Cer)1 [d] ⇌ (Gal)3 (Glc)1 (GlcNAc)1 (LFuc)2 (Cer)1 [compartment u]

128. Exchange of Fucosyl Galactosylgloboside (Homo Sapiens) (from[e] tourine) (EX_fucgalgbside_hs_tr_[u])
   Fucosyl galactosylgloboside (homo sapiens) [d] ⇌ Fucosyl galactosylgloboside (homo sapiens) [compartment u]

129. Exchange of L-Fucose (from[e] tourine) (EX_fuc_L_tr_[u])
   L-Fucose [d] ⇌ L-Fucose [compartment u]

130. Exchange of Gal-GlcNac-Gal Globoside (Homo Sapiens) (from[e] tourine) (EX_galacglcgalgbside_hs_tr_[u])
   Gal-GlcNAc-Gal globoside (homo sapiens) [d] ⇌ Gal-GlcNAc-Gal globoside (homo sapiens) [compartment u]

131. Exchange of (Gal)3 (Glc)1 (GlcNac)1 (LFuc)1 (Cer)1 (from[e] tourine) (EX_galfuc12gal14acglcgalgluside_hs_tr_[u])
   (Gal)3 (Glc)1 (GlcNAc)1 (LFuc)1 (Cer)1 [d] ⇌ (Gal)3 (Glc)1 (GlcNAc)1 (LFuc)1 (Cer)1 [compartment u]

132. Exchange of (Gal)4 (Glc)1 (GlcNac)2 (LFuc)1 (Cer)1 (from[e] tourine) (EX_galfucgalacglcgal14acglcgalgluside_hs_tr_[u])
   (Gal)4 (Glc)1 (GlcNAc)2 (LFuc)1 (Cer)1 [d] ⇌ (Gal)4 (Glc)1 (GlcNAc)2 (LFuc)1 (Cer)1 [compartment u]

133. Exchange of (Gal)6 (Glc)1 (GlcNac)3 (LFuc)2 (Cer)1 (from[e] tourine) (EX_galgalfucfucgalacglcgalacglcgal14acglcgalgluside_hs_tr_[u])
   (Gal)6 (Glc)1 (GlcNAc)3 (LFuc)2 (Cer)1 [d] ⇌ (Gal)6 (Glc)1 (GlcNAc)3 (LFuc)2 (Cer)1 [compartment u]

134. Exchange of Gal-Gal-Gal-Gal-Gal-Glc-Cer (Homo Sapiens) (from[e] tourine) (EX_galgalgalthcrm_hs_tr_[u])
   Gal-Gal-Gal-Gal-Gal-Glc-Cer (homo sapiens) [d] ⇌ Gal-Gal-Gal-Gal-Gal-Glc-Cer (homo sapiens) [compartment u]

135. Exchange of Globoside (Homo Sapiens) (from[e] tourine) (EX_gbside_hs_tr_[u])
   Globoside (homo sapiens) [d] ⇌ Globoside (homo sapiens) [compartment u]

136. Exchange of Glycocholate (from[e] tourine) (EX_gchola_tr_[u])
   Glycocholate [d] ⇌ Glycocholate [compartment u]

137. Exchange of Gd1Beta (Homo Sapiens) (from[e] tourine) (EX_gd1b2_hs_tr_[u])
   GD1beta (homo sapiens) [d] ⇌ GD1beta (homo sapiens) [compartment u]

138. Exchange of Gd1C (Homo Sapiens) (from[e] tourine) (EX_gd1c_hs_tr_[u])
   GD1c (homo sapiens) [d] ⇌ GD1c (homo sapiens) [compartment u]

139. Exchange of GDP (from[e] tourine) (EX_gdp_tr_[u])
   GDP [d] ⇌ GDP C10H12N5O11P2 [compartment u]

140. Exchange of 5-L-Glutamyl-L-Alanine (from[e] tourine) (EX_gluala_tr_[u])
   5 L Glutamyl L alanine [d] ⇌ 5 L Glutamyl L alanine C8H13N2O5 [compartment u]

141. Exchange of (S)-Glycerate (from[e] tourine) (EX_glyc_S_tr_[u])
   glyc_S [d] ⇌ glyc_S [compartment u]

142. Exchange of Glycogen, Structure 2 (Glycogenin-1, 6-{7[1, 4-Glc], 4[1, 4-Glc]}) (from[e] tourine) (EX_glygn2_tr_[u])
   Glycogen, structure 2 (glycogenin-1,6-{7[1,4-Glc], 4[1,4-Glc]}) [d] ⇌ Glycogen, structure 2 (glycogenin-1,6-{7[1,4-Glc], 4[1,4-Glc]}) [compartment u]

143. Exchange of Glycogen, Structure 4 (Glycogenin-1, 6-{2[1, 4-Glc], [1, 4-Glc]}) (from[e] tourine) (EX_glygn4_tr_[u]), EC 6.2.1.2
   Glycogen, structure 4 (glycogenin-1,6-{2[1,4-Glc], [1,4-Glc]}) [d] ⇌ Glycogen, structure 4 (glycogenin-1,6-{2[1,4-Glc], [1,4-Glc]}) [compartment u]

144. Exchange of Glycogen, Structure 5 (Glycogenin-2[1, 4-Glc]) (from[e] tourine) (EX_glygn5_tr_[u]), EC 6.2.1.3
   Glycogen, structure 5 (glycogenin-2[1,4-Glc]) [d] ⇌ Glycogen, structure 5 (glycogenin-2[1,4-Glc]) [compartment u]

145. Exchange of GMP (from[e] tourine) (EX_gmp_tr_[u])
   GMP [d] ⇌ GMP C10H12N5O8P [compartment u]

146. Exchange of Gp1C (Homo Sapiens) (from[e] tourine) (EX_gp1c_hs_tr_[u]), EC 6.2.1.2
   GP1c (homo sapiens) [d] ⇌ GP1c (homo sapiens) [compartment u]

147. Exchange of Gp1C Alpha (Homo Sapiens) (from[e] tourine) (EX_gp1calpha_hs_tr_[u]), EC 6.2.1.2
   GP1c alpha (homo sapiens) [d] ⇌ GP1c alpha (homo sapiens) [compartment u]

148. Exchange of Gq1B (Homo Sapiens) (from[e] tourine) (EX_gq1b_hs_tr_[u]), EC 6.2.1.3
   GQ1b (homo sapiens) [d] ⇌ GQ1b (homo sapiens) [compartment u]

149. Exchange of Gq1Balpha (Homo Sapiens) (from[e] tourine) (EX_gq1balpha_hs_tr_[u]), EC 6.2.1.3
   GQ1balpha (homo sapiens) [d] ⇌ GQ1balpha (homo sapiens) [compartment u]

150. Exchange of Guanosine (from[e] tourine) (EX_gsn_tr_[u]), EC 3.1.2.2
   Guanosine [d] ⇌ Guanosine [compartment u]

151. Exchange of Gt1A (Homo Sapiens) (from[e] tourine) (EX_gt1a_hs_tr_[u]), EC 3.1.2.2
   GT1a (homo sapiens) [d] ⇌ GT1a (homo sapiens) [compartment u]

152. Exchange of Oxidized Glutathione (from[e] tourine) (EX_gthox_tr_[u]), EC 3.1.2.2
   Oxidized glutathione [d] ⇌ Oxidized glutathione [compartment u]

153. Exchange of Reduced Glutathione (from[e] tourine) (EX_gthrd_tr_[u]), EC 3.1.2.2
   Reduced glutathione [d] ⇌ Reduced glutathione [compartment u]

154. Exchange of Hydrogen Peroxide (from[e] tourine) (EX_h2o2_tr_[u]), EC 3.1.2.2
   Hydrogen peroxide [d] ⇌ Hydrogen peroxide [compartment u]

155. Exchange of Hyaluronan (from[e] tourine) (EX_ha_tr_[u]), EC 3.1.2.2
   Hyaluronan [d] ⇌ Hyaluronan [compartment u]
   Evidence: PMID 12573444, 17170135, 17389595

156. Exchange of Hyaluronan Biosynthesis, Precursor 1 (from[e] tourine) (EX_ha_pre1_tr_[u]), EC 3.1.2.2
   Hyaluronan biosynthesis, precursor 1 [d] ⇌ Hyaluronan biosynthesis, precursor 1 [compartment u]
   Evidence: PMID 12573444, 17170135, 17389595

157. Exchange of Bicarbonate (from[e] tourine) (EX_hco3_tr_[u]), EC 2.3.1.15
   Bicarbonate [d] ⇌ Bicarbonate [compartment u]
   Evidence: PMID 12573444, 17170135, 17389595

158. Exchange of Hexadecanoate (N-C16:0) (from[e] tourine) (EX_hdca_tr_[u]), EC 1.1.1.94
   Hexadecanoate (n-C16:0) [d] ⇌ Hexadecanoate (n-C16:0) [compartment u]
   Evidence: PMID 16460752

159. Exchange of Hexadecenoate (N-C16:1) (from[e] tourine) (EX_hdcea_tr_[u]), EC 1.1.5.3
   Hexadecenoate (n-C16:1) [d] ⇌ Hexadecenoate (n-C16:1) [compartment u]
   Evidence: PMID 12573444, 17170135, 17389595

160. Exchange of 4, 17 Dihydroxy Estradiol (from[e] tourine) (EX_hestratriol_tr_[u]), EC 2.7.8.5
   4,17 dihydroxy estradiol [d] ⇌ 4,17 dihydroxy estradiol [compartment u]
   Evidence: PMID 10799718, 12531542, 566612

161. Exchange of Hexacosanoate (N-C26:0) (from[e] tourine) (EX_hexc_tr_[u]), EC 2.7.8.-
   Hexacosanoate n C260 C26H51O2 [d] ⇌ Hexacosanoate n C260 C26H51O2 [compartment u]
   Evidence: PMID 10799718, 12531542, 1550861, 566612, 7833797

162. Exchange of Histamine (from[e] tourine) (EX_hista_tr_[u]), EC 3.1.1.3
   Histamine extracellular [d] ⇌ Histamine extracellular [compartment u]
   Evidence: PMID 11812220, 15224187

163. Exchange of L-Homoserine (from[e] tourine) (EX_hom_L_tr_[u]), EC 4.3.1.7
   L-Homoserine [d] ⇌ L-Homoserine [compartment u]
   Evidence: PMID 11356846

164. Exchange of Heptadecanoate (from[e] tourine) (EX_hpdca_tr_[u]), EC 2.1.1.17
   Heptadecanoate C170 C17H33O2 [d] ⇌ Heptadecanoate C170 C17H33O2 [compartment u]

165. Exchange of Heparan Sulfate Proteoglycan (from[e] tourine) (EX_hspg_tr_[u]), EC 2.1.1.17
   Heparan sulfate proteoglycan [d] ⇌ Heparan sulfate proteoglycan [compartment u]
   Evidence: PMID 12431977

166. Exchange of Iodide (from[e] tourine) (EX_i_tr_[u]), EC 2.1.1.17
   I c [d] ⇌ I c [compartment u]
   Evidence: PMID 12431977

167. Exchange of IDP (from[e] tourine) (EX_idp_tr_[u]), EC 2.4.1.80
   IDP C10H11N4O11P2 [d] ⇌ IDP C10H11N4O11P2 [compartment u]
   Evidence: PMID 10856719

168. Exchange of IMP (from[e] tourine) (EX_imp_tr_[u]), EC 2.4.1.-
   IMP C10H11N4O8P [d] ⇌ IMP C10H11N4O8P [compartment u]
   Evidence: PMID 10856719

169. Exchange of Myo-Inositol (from[e] tourine) (EX_inost_tr_[u]), EC 2.4.99.9
   Myo-Inositol [d] ⇌ Myo-Inositol [compartment u]

170. Exchange of Keratan Sulfate I (from[e] tourine) (EX_ksi_tr_[u]), EC 3.2.1.46
   Keratan sulfate I [d] ⇌ Keratan sulfate I [compartment u]

171. Exchange of Keratan Sulfate I, Degradation Product 1 (from[e] tourine) (EX_ksi_deg1_tr_[u]), EC 3.1.4.12
   Keratan sulfate I, degradation product 1 [d] ⇌ Keratan sulfate I, degradation product 1 [compartment u]
   Evidence: PMID 10823942, 12885774, 37279

172. Exchange of Keratan Sulfate Ii (Core 2-Linked) (from[e] tourine) (EX_ksii_core2_tr_[u]), EC 2.4.1.92
   Keratan sulfate II (core 2-linked) [d] ⇌ Keratan sulfate II (core 2-linked) [compartment u]

173. Exchange of Keratan Sulfate Ii (Core 4-Linked) (from[e] tourine) (EX_ksii_core4_tr_[u]), EC 2.4.1.62
   Keratan sulfate II (core 4-linked) [d] ⇌ Keratan sulfate II (core 4-linked) [compartment u]

174. Exchange of D-Lactate (from[e] tourine) (EX_lac_D_tr_[u]), EC 2.4.99.4
   D-Lactate [d] ⇌ D-Lactate [compartment u]

175. Exchange of L-Cystine (from[e] tourine) (EX_Lcystin_tr_[u]), EC 3.2.1.52
   Lcystin [d] ⇌ Lcystin [compartment u]

176. Exchange of Leukotriene A4 (from[e] tourine) (EX_leuktrA4_tr_[u]), EC 2.4.99.-
   Leukotriene A4 cytosol [d] ⇌ Leukotriene A4 cytosol [compartment u]

177. Exchange of Leukotriene B4 (from[e] tourine) (EX_leuktrB4_tr_[u]), EC 2.4.99.9
   Leukotriene B4(1-) [d] ⇌ Leukotriene B4(1-) [compartment u]

178. Exchange of Leukotriene C4 (from[e] tourine) (EX_leuktrC4_tr_[u]), EC 2.4.1.92
   Leukotriene C4 ER [d] ⇌ Leukotriene C4 ER [compartment u]

179. Exchange of Leukotriene D4 (from[e] tourine) (EX_leuktrD4_tr_[u]), EC 2.4.1.62
   Leukotriene D4 ER [d] ⇌ Leukotriene D4 ER [compartment u]

180. Exchange of Leukotriene E4 (from[e] tourine) (EX_leuktrE4_tr_[u]), EC 2.4.99.4
   Leukotriene E4 cytosol [d] ⇌ Leukotriene E4 cytosol [compartment u]

181. Exchange of Leukotriene F4 (from[e] tourine) (EX_leuktrF4_tr_[u]), EC 2.4.99.-
   Leukotriene F4 cytosol [d] ⇌ Leukotriene F4 cytosol [compartment u]

182. Exchange of Lignoceric Acid (from[e] tourine) (EX_lgnc_tr_[u]), EC 2.4.99.9
   Lignoceric acid [d] ⇌ Lignoceric acid [compartment u]

183. Exchange of Linoelaidic Acid (from[e] tourine) (EX_lneldc_tr_[u]), EC 2.4.99.8
   Linoelaidic acid (all trans C18:2) [d] ⇌ Linoelaidic acid (all trans C18:2) [compartment u]

184. Exchange of Linoleic Acid (All Cis C18:2) (from[e] tourine) (EX_lnlc_tr_[u]), EC 2.4.1.206
   Linoleic acid (all cis C18:2) n-6 [d] ⇌ Linoleic acid (all cis C18:2) n-6 [compartment u]

185. Exchange of Alpha-Linolenic Acid (from[e] tourine) (EX_lnlnca_tr_[u]), EC 2.4.1.86
   Alpha-Linolenic acid, C18:3, n-3 [d] ⇌ Alpha-Linolenic acid, C18:3, n-3 [compartment u]

186. Exchange of Gamma-Linolenic Acid (from[e] tourine) (EX_lnlncg_tr_[u]), EC 2.4.1.69
   Gamma-linolenic acid [d] ⇌ Gamma-linolenic acid [compartment u]

187. Exchange of Lysophosphatidylcholine (from[e] tourine) (EX_lpchol_hs_tr_[u]), EC 2.4.1.37
   Lysophosphatidylcholine (homo sapiens) [d] ⇌ Lysophosphatidylcholine (homo sapiens) [compartment u]

188. Exchange of Monoacylglycerol 2 (Homo Sapiens) (from[e] tourine) (EX_mag_hs_tr_[u]), EC 2.4.1.65
   Monoacylglycerol 2 (homo sapiens) [d] ⇌ Monoacylglycerol 2 (homo sapiens) [compartment u]

189. Exchange of Methanol (from[e] tourine) (EX_meoh_tr_[u]), EC 4.4.1.20
   Methanol [d] ⇌ Methanol [compartment u]
   Evidence: PMID 8052639, 7937884

190. Exchange of 3-Mercaptolactate-Cysteine Disulfide (from[e] tourine) (EX_mercplaccys_tr_[u]), EC 2.3.2.2
   3-mercaptolactate-cysteine disulfide [d] ⇌ 3-mercaptolactate-cysteine disulfide [compartment u]
   Evidence: PMID 6122208

191. Exchange of Methylglyoxal (from[e] tourine) (EX_mthgxl_tr_[u]), EC 1.14.13.30
   Methylglyoxal [d] ⇌ Methylglyoxal [compartment u]

192. Exchange of N-Acetyl-Beta-D-Glucosaminyl-1, 2-Alpha-D-Mannosyl-1, 3- (N-Acetyl-Beta-D-Glucosaminyl-1, 2-Alpha-D-Mannosyl-1, 6)- (N-Acetyl-Beta-D-Glucosaminyl-1, 4)-Beta-D-Mannosyl-1, 4-N-Acetyl-Beta-D-Glucosaminyl-R (from[e] tourine) (EX_n2m2nmasn_tr_[u])
   N-Acetyl-beta-D-glucosaminyl-1,2-alpha-D-mannosyl-1,3-(N-acetyl-beta-D-glucosaminyl-1,2-alpha-D-mannosyl-1,6)-(N-acetyl-beta-D-glucosaminyl-1,4)-beta-D-mannosyl-1,4-N-acetyl-beta-D-glucosaminyl-R [d] ⇌ N-Acetyl-beta-D-glucosaminyl-1,2-alpha-D-mannosyl-1,3-(N-acetyl-beta-D-glucosaminyl-1,2-alpha-D-mannosyl-1,6)-(N-acetyl-beta-D-glucosaminyl-1,4)-beta-D-mannosyl-1,4-N-acetyl-beta-D-glucosaminyl-R [compartment u]

193. Exchange of Nicotinamide Adenine Dinucleotide (from[e] tourine) (EX_nad_tr_[u]), EC 6.2.1.3
   NAD+ [d] ⇌ NAD+ [compartment u]
   Evidence: PMID 9784915

194. Exchange of Nicotinamide Adenine Dinucleotide Phosphate (from[e] tourine) (EX_nadp_tr_[u])
   NADP+ [d] ⇌ NADP+ [compartment u]

195. Exchange of Nicotinamide (from[e] tourine) (EX_ncam_tr_[u]), EC 1.1.1.184
   Nicotinamide [d] ⇌ Nicotinamide [compartment u]

196. Exchange of Nitric Oxide (from[e] tourine) (EX_no_tr_[u])
   Nitric oxide [d] ⇌ Nitric oxide [compartment u]

197. Exchange of Norepinephrine (from[e] tourine) (EX_nrpphr_tr_[u]), EC 1.14.99.1
   Norepinephrine [d] ⇌ Norepinephrine [compartment u]
   Evidence: PMID 4521806, 4776443

198. Exchange of Sulfate Derivative of Norepinephrine (from[e] tourine) (EX_nrpphrsf_tr_[u]), EC 1.14.99.1
   Sulfate derivative of norepinephrine [d] ⇌ Sulfate derivative of norepinephrine [compartment u]
   Evidence: PMID 4514999